Pathway: Novobiocin biosynthesis - Pectobacterium carotovorum subsp. carotovorum PC1
KEGG pathway pct00401
Organism: Pectobacterium carotovorum subsp. carotovorum PC1 (Prokaryotes > Bacteria > Enterobacteria > Pectobacterium)
The steps and any description are KEGG's general ones. This genome's genes are matched to them by orthology.
Class: Metabolism > Biosynthesis of other secondary metabolites

[Reactions]
L-Tyrosine <=> 3-(4-Hydroxyphenyl)pyruvate. L-Tyrosine + 2-Oxoglutarate <=> 3-(4-Hydroxyphenyl)pyruvate + L-Glutamate (R00734, EC 2.6.1.1, 2.6.1.57, 2.6.1.9). Catalysed by aspartate aminotransferase: PC1_1783; histidinol-phosphate aminotransferase: PC1_2051, PC1_1743; aromatic-amino-acid transaminase: PC1_3504.
Prephenate => 3-(4-Hydroxyphenyl)pyruvate. Prephenate + NAD+ <=> 3-(4-Hydroxyphenyl)pyruvate + CO2 + NADH + H+ (R01728, EC 1.3.1.12). Catalysed by chorismate mutase / prephenate dehydrogenase: PC1_3147.
